KBase model GCF_000284615.1: Benzoate degradation
Organism: Marinobacter nauticus ATCC 49840
5 reactions and 5 genes.
The model file names no subsystems; reactions are grouped by the subsystem or pathway that their identifiers have in BiGG, VMH, KEGG or MetaCyc, so a group may be only a fragment of its pathway.

- NADH + O2 + H+ + Benzoate → NAD + cis-1,2-dihydroxybenzoate in the cytosol. benzoate 1,2-dioxygenase (EC 1.14.12.10), encoded by benB or MARHY_RS01345.
- NAD + cis-1,2-dihydroxybenzoate → NADH + CO2 + Catechol in the cytosol. (1R,6S)-1,6-dihydroxycyclohexa-2,4-diene-1-carboxylate:NAD+ oxidoreductase (decarboxylating) (EC 1.3.1.25), encoded by benD.
- O2 + Catechol → 2 H+ + cis,cis-Muconate in the cytosol. Catechol:oxygen 1,2-oxidoreductase(decyclizing) (EC 1.13.11.1), encoded by catA.
- H2O + 3-oxoadipate-enol-lactone → H+ + 3-Oxoadipate in the cytosol. 4-Carboxymethylbut-3-en-4-olide enol-lactonohydrolase (EC 3.1.1.24), encoded by MARHY_RS05445.
- NADPH + O2 + H+ + Benzoate → NADP + cis-1,2-dihydroxybenzoate in the cytosol. rxn03898 (EC 1.14.12.10), encoded by benB or MARHY_RS01345.